# Biotin Metabolism (SMP0379935)

Organism: Prevotella copri
Category: Metabolite Pathway / Metabolic
Propagated by homology from SMP0000785

## Summary
Biotin (vitamin H or vitamin B7) is the essential cofactor of biotin-dependent carboxylases, such as pyruvate carboxylase and acetyl-CoA carboxylase. In E. coli and many organisms, pimelate thioester is derived from malonyl-ACP. The pathway starts with a malonyl-[acp] interacting with S-adenosylmethionine through a biotin synthesis protein BioC resulting in an S-adenosylhomocysteine and a malonyl-[acp] methyl ester. The latter compound is then involved in the synthesis of a 3-ketoglutaryl-[acp] methyl ester through a 3-oxoacyl-[acyl-carrier-protein] synthase. The compound 3-ketoglutaryl-[acp] methyl ester is reduced by a NADPH-mediated 3-oxoacyl-[acyl-carrier-protein] reductase resulting in a 3R-hydroxyglutaryl-[acp] methyl ester. It is then dehydrated through a (3R)-hydroxymyristoyl-[acp] dehydratase producing an enoylglutaryl-[acp] methyl ester. enoylglutaryl-[acp] methyl ester is then reduced through an NADPH mediated enoyl-acp-reductase [NADH] resulting in a glutaryl-[acp] methyl ester. Continuing, glutaryl-[acp] methyl ester interacts with a malonyl-[acp] through a 3-oxoacyl-[acp] synthase 2 resulting in a 3-ketopimeloyl [acp] methyl ester then is further reduced through an NADPH 3-oxoacyl [acp] reductase producing a 3-hydroxypimeloyl-[acp] methyl ester and then dehydrated by (3R)-hydroxymyristoyl-[acp] dehydratase to produce an enoylpimeloyl-[acp] methyl ester. The product is then reduced by an NADPH-dependent enoyl-[acp]reductase resulting in a pimeloyl-[acp] methyl ester. Reacting with water through a carboxylesterase, pimeloyl-[acp] methyl ester is converted into a pimeloyl-[acp] and a methanol. The pimeloyl-acp reacts with L-alanine through an 8-amino-7-oxononanoate synthase resulting in 8-amino-7-oxononanoate which in turn reacts with S-adenosylmethionine through a 7,8-diaminonanoate transaminase resulting in an S-adenosyl-4-methylthio-2-oxobutanoate and 7,8-diaminononanoate. The latter compound is then dephosphorylated through a dethiobiotin synthetase resulting in a dethiobiotin. This compound interacts with a sulfurated[sulfur carrier), a hydrogen ion, and an S-adenosylmethionine through a biotin synthase to produce biotin and releasing L-methionine and a 5-deoxyadenosine. Finally, biotin is then metabolized by a bifunctional protein resulting in pyrophosphate and biotinyl-5-AMP which in turn reacts with the same protein (bifunctional protein birA resulting in a biotin carboxyl carrying protein. This product then enters fatty acid biosynthesis.